A KEGG organism pathway
Organism: Plantactinospora sp. BC1 (Prokaryotes > Bacteria > Actinomycetota > Plantactinospora)
The steps and any description are KEGG's general ones. This genome's genes are matched to them by orthology.

## Reactions
  epsilon-Caprolactone => 6-Hydroxyhexanoic acid. epsilon-Caprolactone + H2O <=> 6-Hydroxyhexanoic acid (R03751, EC 3.1.1.17). Catalysed by gluconolactonase: C6361_01680.
  5-Carboxy-2-pentenoyl-CoA => (3S)-3-Hydroxyadipyl-CoA. 5-Carboxy-2-pentenoyl-CoA + H2O <=> (3S)-3-Hydroxyadipyl-CoA (R06942, EC 4.2.1.17). Catalysed by enoyl-CoA hydratase: C6361_25770.

The pathway described above: Caprolactam degradation - Plantactinospora sp. BC1
KEGG pathway plab00930
Class: Metabolism > Xenobiotics biodegradation and metabolism
